Purine metabolism in Bacteroides barnesiae (metagenomic species pangenome msp_0377)
Subsystem of Gut microbiome atlas model msp_0377, a genome-scale metabolic model of Bacteroides barnesiae (metagenomic species pangenome msp_0377). It holds 71 reactions.
The model file names no subsystems; reactions are grouped by the subsystem or pathway that their identifiers have in BiGG, VMH, KEGG or MetaCyc, so a group may be only a fragment of its pathway.

1. ATP phosphohydrolase (protein-secreting) (rxn00062), EC 3.6.1.3, 3.6.1.5, 3.6.1.8, 3.6.1.15, 3.6.3.1, 3.6.3.2, 3.6.3.3, 3.6.3.4, 3.6.3.5, 3.6.3.6, 3.6.3.7, 3.6.3.8, 3.6.3.9, 3.6.3.10, 3.6.3.11, 3.6.3.12, 3.6.3.14, 3.6.3.15, 3.6.3.16, 3.6.3.17, 3.6.3.18, 3.6.3.19, 3.6.3.20, 3.6.3.21, 3.6.3.22, 3.6.3.23, 3.6.3.24, 3.6.3.25, 3.6.3.26, 3.6.3.27, 3.6.3.28, 3.6.3.29, 3.6.3.30, 3.6.3.31, 3.6.3.32, 3.6.3.33, 3.6.3.34, 3.6.3.35, 3.6.3.36, 3.6.3.37, 3.6.3.38, 3.6.3.39, 3.6.3.40, 3.6.3.41, 3.6.3.42, 3.6.3.43, 3.6.3.44, 3.6.3.46, 3.6.3.47, 3.6.3.48, 3.6.3.49, 3.6.3.50, 3.6.3.51, 3.6.3.52, 3.6.3.53, 3.6.4.1, 3.6.4.2, 3.6.4.3, 3.6.4.4, 3.6.4.5, 3.6.4.6, 3.6.4.7, 3.6.4.8, 3.6.4.9, 3.6.4.10, 3.6.4.11, 3.6.1.-
   H2O + ATP → ADP + Phosphate + H+  (cytosol)

2. ATP pyrophosphohydrolase (rxn00063), EC 3.6.1.8
   H2O + ATP → PPi + AMP  (cytosol)

3. ATP pyrophosphate-lyase (cyclizing) (rxn00065), EC 4.6.1.1
   ATP → PPi + cAMP  (cytosol)

4. Adenosine 3',5'-phosphate 5'-nucleotidohydrolase (rxn00140), EC 3.1.4.17
   H2O + cAMP → AMP  (cytosol)

5. ATP:AMP phosphotransferase (rxn00097), EC 2.7.4.3
   ATP + AMP ⇌ 2 ADP  (cytosol)

6. AMP phosphoribohydrolase (rxn00131), EC 3.2.2.4
   H2O + AMP ⇌ ribose-5-phosphate + Adenine  (cytosol)

7. AMP:pyrophosphate phosphoribosyltransferase (rxn00139), EC 2.4.2.7, 2.4.2.8
   PRPP + Adenine → PPi + AMP  (cytosol)

8. Adenosine:orthophosphate ribosyltransferase (rxn01138), EC 2.4.2.1
   Phosphate + H+ + Adenosine ⇌ Adenine + Ribose 1-phosphate  (cytosol)

9. Deoxyadenosine:orthophosphate ribosyltransferase (rxn01859), EC 2.4.2.1, 2.4.2.4
   Phosphate + H+ + Deoxyadenosine ⇌ Adenine + deoxyribose-1-phosphate  (cytosol)

10. Deoxyguanosine:orthophosphate ribosyltransferase (rxn01446), EC 2.4.2.1, 2.4.2.4
   Phosphate + H+ + Deoxyguanosine ⇌ Guanine + deoxyribose-1-phosphate  (cytosol)

11. GMP:pyrophosphate phosphoribosyltransferase (rxn00915), EC 2.4.2.7, 2.4.2.8, 2.4.2.22
   PRPP + Guanine → PPi + GMP  (cytosol)

12. ATP:(d)GMP phosphotransferase (rxn00239), EC 2.7.4.8
   ATP + GMP ⇌ ADP + GDP  (cytosol)

13. Guanosine 5'-monophosphate phosphohydrolase (rxn00913), EC 3.1.3.5, 3.1.3.5
   H2O + GMP → Phosphate + H+ + Guanosine  (cytosol)

14. guanosine:orthophosphate ribosyltransferase (rxn01548), EC 2.4.2.1, 2.4.2.15
   Phosphate + H+ + Guanosine ⇌ Guanine + Ribose 1-phosphate  (cytosol)

15. Guanine aminohydrolase (rxn01225), EC 3.5.4.3
   H2O + H+ + Guanine → NH3 + XAN  (cytosol)

16. XMP:pyrophosphate phosphoribosyltransferase (rxn01544), EC 2.4.2.22, 2.4.2.8
   PRPP + XAN → PPi + XMP  (cytosol)

17. IMP:NAD+ oxidoreductase (rxn00834), EC 1.1.1.205
   H2O + NAD + IMP ⇌ NADH + H+ + XMP  (cytosol)

18. Xanthosine-5'-phosphate:ammonia ligase (AMP-forming) (rxn00916), EC 6.3.4.1, 6.3.5.2
   ATP + NH3 + XMP ⇌ PPi + AMP + H+ + GMP  (cytosol)

19. Xanthosine-5'-phosphate:L-glutamine amido-ligase (AMP-forming) (rxn00917), EC 6.3.5.2
   H2O + ATP + L-Glutamine + XMP → PPi + AMP + L-Glutamate + H+ + GMP  (cytosol)

20. Xanthosine 5'-phosphate phosphohydrolase (rxn01961), EC 3.1.3.5, 3.1.3.5
   H2O + XMP → Phosphate + H+ + Xanthosine  (cytosol)

21. Xanthosine:orthophosphate ribosyltransferase (rxn01649), EC 2.4.2.1
   Phosphate + H+ + Xanthosine ⇌ XAN + Ribose 1-phosphate  (cytosol)

22. inosine:orthophosphate ribosyltransferase (rxn01358), EC 2.4.2.1, 2.4.2.15
   Phosphate + H+ + Inosine ⇌ HYXN + Ribose 1-phosphate  (cytosol)

23. IMP:pyrophosphate phosphoribosyltransferase (rxn00836), EC 2.4.2.8
   PRPP + HYXN → PPi + IMP  (cytosol)

24. Inosine 5'-monophosphate phosphohydrolase (rxn00831), EC 3.1.3.5, 3.1.3.5
   H2O + IMP → Phosphate + H+ + Inosine  (cytosol)

25. IMP 1,2-hydrolase (decyclizing) (rxn00832), EC 3.5.4.10
   H2O + IMP ⇌ FAICAR  (cytosol)

26. IMP:L-aspartate ligase (GDP-forming) (rxn00838), EC 6.3.4.4
   GTP + L-Aspartate + IMP ⇌ Phosphate + GDP + 2 H+ + Adenylosuccinate  (cytosol)

27. N6-(1,2-Dicarboxyethyl)AMP AMP-lyase (rxn00800), EC 4.3.2.2
   Adenylosuccinate ⇌ AMP + Fumarate  (cytosol)

28. 1-(5'-Phosphoribosyl)-5-amino-4-(N-succinocarboxamide)-imidazole (rxn03136), EC 4.3.2.2
   SAICAR ⇌ Fumarate + AICAR  (cytosol)

29. 10-Formyltetrahydrofolate:5'-phosphoribosyl-5-amino-4- (rxn03137), EC 2.1.2.3
   10-Formyltetrahydrofolate + AICAR → Tetrahydrofolate + FAICAR  (cytosol)

30. Deoxyinosine:orthophosphate ribosyltransferase (rxn01985), EC 2.4.2.1, 2.4.2.4
   Phosphate + H+ + Deoxyinosine ⇌ HYXN + deoxyribose-1-phosphate  (cytosol)

31. Adenosine 5'-monophosphate phosphohydrolase (rxn00132), EC 3.1.3.5, 3.1.3.5
   H2O + AMP → Phosphate + H+ + Adenosine  (cytosol)

32. ATP:adenosine 5'-phosphotransferase (rxn00134), EC 2.7.1.20, 2.7.1.74
   ATP + Adenosine → ADP + AMP  (cytosol)

33. P1,P4-Bis(5'-adenosyl) tetraphosphate nucleotidohydrolase (rxn00133), EC 3.6.1.17
   H2O + AppppA → ATP + AMP  (cytosol)

34. ATP:nucleoside-diphosphate phosphatransferase (rxn00237), EC 2.7.4.6
   ATP + GDP ⇌ ADP + GTP  (cytosol)

35. ATP:nucleoside-diphosphate phosphatransferase (rxn00238), EC 2.7.4.6
   ATP + NDP ⇌ ADP + NTP  (cytosol)

36. Guanosine 5'-triphosphate pyrophosphohydrolase (rxn00301), EC 3.6.1.8, 3.6.1.19
   H2O + GTP → PPi + GMP  (cytosol)

37. ATP:GTP 3'-pyrophosphotransferase (rxn00303), EC 2.7.6.5
   ATP + GTP → AMP + Guanosine 5'-triphosphate,3'-diphosphate  (cytosol)

38. Guanosine 3'-diphosphate 5'-triphosphate 5'-phosphohydrolase (rxn02449), EC 3.6.1.11, 3.6.1.40
   H2O + Guanosine 5'-triphosphate,3'-diphosphate → Phosphate + H+ + Guanosine 3',5'-bis(diphosphate)  (cytosol)

39. GTP:pyruvate O2-phosphotransferase (rxn00304), EC 2.7.1.40
   GDP + Phosphoenolpyruvate → Pyruvate + GTP  (cytosol)

40. GTP pyrophosphate-lyase (cyclizing) (rxn00307), EC 4.6.1.1, 4.6.1.2
   GTP → PPi + cGMP  (cytosol)

41. ATP:nucleoside-diphosphate phosphatransferase (rxn00515), EC 2.7.4.6
   ATP + IDP ⇌ ADP + ITP  (cytosol)

42. Inosine 5'-triphosphate pyrophosphohydrolase (rxn00514), EC 3.6.1.8, 3.6.1.19
   H2O + ITP → PPi + IMP  (cytosol)

43. ADPribose ribophosphohydrolase (rxn00775), EC 3.6.1.13
   H2O + ADPribose → AMP + ribose-5-phosphate  (cytosol)

44. 5-Phosphoribosylamine:pyrophosphate phosphoribosyltransferase (rxn00790), EC 2.4.2.14
   H2O + L-Glutamine + PRPP → PPi + L-Glutamate + 5-Phosphoribosylamine  (cytosol)

45. 5-Phospho-D-ribosylamine:glycine ligase (ADP-forming) (rxn02895), EC 6.3.4.13
   ATP + Glycine + 5-Phosphoribosylamine → ADP + Phosphate + H+ + GAR  (cytosol)

46. 10-Formyltetrahydrofolate:5'-phosphoribosylglycinamide (rxn03004), EC 2.1.2.2
   10-Formyltetrahydrofolate + GAR → H+ + Tetrahydrofolate + N-Formyl-GAR  (cytosol)

47. 5'-Phosphoribosylformylglycinamide:L-glutamine amido-ligase (rxn03084), EC 6.3.5.3
   H2O + ATP + L-Glutamine + N-Formyl-GAR → ADP + Phosphate + L-Glutamate + H+ + 5'-Phosphoribosylformylglycinamidine  (cytosol)

48. 2-(Formamido)-N1-(5-phosphoribosyl)acetamidine cyclo-ligase (rxn02937), EC 6.3.3.1
   ATP + 5'-Phosphoribosylformylglycinamidine ⇌ ADP + Phosphate + H+ + AIR  (cytosol)

49. P1,P4-Bis(5'-nucleosyl)-tetraphosphate nucleotidohydrolase (rxn00918), EC 3.6.1.17
   H2O + GppppG → GTP + GMP  (cytosol)

50. P1,P4-Bis(5'-nucleosyl)-tetraphosphate nucleotidohydrolase (rxn02020), EC 3.6.1.17
   H2O + XppppX → XMP + XTP  (cytosol)

51. XTP pyrophosphohydrolase (rxn01962), EC 3.6.1.19
   H2O + XTP → PPi + XMP  (cytosol)

52. ATP:nucleoside-diphosphate phosphatransferase (rxn02517), EC 2.7.4.6
   ATP + dIDP ⇌ ADP + dITP  (cytosol)

53. 2'-Deoxyinosine-5'-triphosphate pyrophosphohydrolase (rxn02518), EC 3.6.1.19
   H2O + dITP → PPi + dIMP  (cytosol)

54. 2',3'-Cyclic AMP 3'-nucleotidohydrolase (rxn02521), EC 3.1.4.16
   H2O + 2',3'-Cyclic AMP → 3'-AMP  (cytosol)

55. 3'-Adenosine monophosphate phosphohydrolase (rxn01139), EC 3.1.3.6
   H2O + 3'-AMP → Phosphate + H+ + Adenosine  (cytosol)

56. 1-(5'-Phosphoribosyl)-5-amino-4-imidazolecarboxamide:pyrophosphate (rxn03039), EC 2.4.2.7
   PRPP + 5-Amino-4-imidazolecarboxyamide → PPi + AICAR  (cytosol)

57. 1-(5-Phosphoribosyl)-5-amino-4-carboxyimidazole:L-aspartate ligase (rxn03147), EC 6.3.2.6
   ATP + L-Aspartate + 5'-Phosphoribosyl-4-carboxy-5-aminoimidazole → ADP + Phosphate + 2 H+ + SAICAR  (cytosol)

58. 2',3'-Cyclic GMP 3'-nucleotidohydrolase (rxn03483), EC 3.1.4.16
   H2O + 2',3'-Cyclic GMP → Gp  (cytosol)

59. Guanosine 3'-phosphate phosphohydrolase (rxn01549), EC 3.1.3.6
   H2O + Gp → Phosphate + H+ + Guanosine  (cytosol)

60. 5-carboxyamino-1-(5-phospho-D-ribosyl)imidazole carboxymutase (rxn05115), EC 5.4.99.18
   5'-Phosphoribosyl-4-carboxy-5-aminoimidazole → H+ + 5-phosphoribosyl-5-carboxyaminoimidazole  (cytosol)

61. Ribonucleotide reductase: GDP (rxn05233), EC 1.17.4.1
   GDP + trdrd → H2O + dGDP + trdox  (cytosol)

62. ATP:nucleoside-diphosphate phosphatransferase (rxn01353), EC 2.7.4.6
   ATP + dGDP ⇌ ADP + dGTP  (cytosol)

63. 2'-Deoxyguanosine 5'-triphosphate pyrophosphohydrolase (rxn01351), EC 3.6.1.19
   H2O + dGTP → PPi + dGMP  (cytosol)

64. 2'-Deoxyguanosine 5'-monophosphate phosphohydrolase (rxn01445), EC 3.1.3.5, 3.1.3.5
   H2O + dGMP → Phosphate + H+ + Deoxyguanosine  (cytosol)

65. dGTP triphosphohydrolase (rxn01352), EC 3.1.5.1
   H+ + Deoxyguanosine + Triphosphate → H2O + dGTP  (cytosol)

66. ATP:(d)GMP phosphotransferase (rxn01509), EC 2.7.4.12, 2.7.4.8
   ATP + dGMP ⇌ ADP + dGDP  (cytosol)

67. dATP:pyruvate O2-phosphotransferase (rxn01354), EC 2.7.1.40
   Phosphoenolpyruvate + dGDP → Pyruvate + dGTP  (cytosol)

68. Ribonucleotide reductase: GTP (rxn05234), EC 1.17.4.2
   GTP + trdrd → H2O + dGTP + trdox  (cytosol)

69. 3'-Phosphoadenylylsulfate nucleotidohydrolase (rxn00359), EC 3.6.1.9, 3.6.2.2
   H2O + 3-phosphoadenylylsulfate → Adenosine 3-5-bisphosphate + Sulfate + H+  (cytosol)

70. ATP:sulfate adenylyltransferase (rxn00379), EC 2.7.7.4
   ATP + Sulfate + H+ → PPi + APS  (cytosol)

71. ATP:adenylylsulfate 3'-phosphotransferase (rxn00361), EC 2.7.1.25
   ATP + APS → ADP + 3-phosphoadenylylsulfate  (cytosol)